Valine, leucine, and isoleucine metabolism in Campylobacter hyointestinalis subsp hyointestinalis LMG 9260
Subsystem of EMBL GEMs Campylobacter hyointestinalis subsp hyointestinalis LMG 9260, a genome-scale metabolic model of Campylobacter hyointestinalis subsp hyointestinalis LMG 9260. It holds 15 reactions and 10 genes.
The model file names no subsystems; reactions are grouped by the subsystem or pathway that their identifiers have in BiGG, VMH, KEGG or MetaCyc, so a group may be only a fragment of its pathway.

1. Acetolactate synthase, EC 2.2.1.6
   H+ + 2 Pyruvate → (S)-2-Acetolactate + CO2  (cytosol)
   Genes: WP_034963727.1 and WP_034963729.1

2. Ketol-acid reductoisomerase (2,3-dihydroxy-3-methylbutanoate), EC 1.1.1.86
   (R)-2,3-Dihydroxy-3-methylbutanoate + NADP+ ⇌ (S)-2-Acetolactate + H+ + NADPH  (cytosol)
   Genes: WP_059425201.1

3. Dihydroxy-acid dehydratase (2,3-dihydroxy-3-methylbutanoate), EC 4.2.1.9
   (R)-2,3-Dihydroxy-3-methylbutanoate → 3-Methyl-2-oxobutanoate + H2O  (cytosol)
   Genes: WP_034961652.1

4. 2-isopropylmalate synthase, EC 2.3.3.13
   3-Methyl-2-oxobutanoate + Acetyl-CoA + H2O → 3-Carboxy-3-hydroxy-4-methylpentanoate + CoA + H+  (cytosol)
   Genes: WP_059430730.1

5. 2-isopropylmalate hydratase, EC 4.2.1.33
   2-Isopropylmaleate + H2O ⇌ 3-Carboxy-3-hydroxy-4-methylpentanoate  (cytosol)
   Genes: WP_034961374.1 and WP_034962569.1

6. Valine transaminase, EC 2.6.1.6
   2-Oxoglutarate + L-Valine ⇌ 3-Methyl-2-oxobutanoate + L-Glutamate  (cytosol)
   Genes: WP_034962435.1

7. Isoleucine transaminase, EC 2.6.1.42
   2-Oxoglutarate + L-Isoleucine ⇌ (S)-3-Methyl-2-oxopentanoate + L-Glutamate  (cytosol)
   Genes: WP_034962435.1

8. Leucine transaminase (irreversible), EC 2.6.1.67
   4-Methyl-2-oxopentanoate + L-Glutamate → 2-Oxoglutarate + L-Leucine  (cytosol)
   Genes: WP_034962435.1

9. 3-isopropylmalate dehydrogenase, EC 1.1.1.85
   3-Carboxy-2-hydroxy-4-methylpentanoate + NAD+ → 3-Carboxy-4-methyl-2-oxopentanoate + H+ + NADH  (cytosol)
   Genes: WP_064019735.1

10. 2-Oxo-4-methyl-3-carboxypentanoate decarboxylation, EC 1.1.1.85
   3-Carboxy-4-methyl-2-oxopentanoate + H+ → 4-Methyl-2-oxopentanoate + CO2  (cytosol)
   Genes: none (spontaneous)

11. 3-isopropylmalate dehydratase, EC 4.2.1.33
   3-Carboxy-2-hydroxy-4-methylpentanoate ⇌ 2-Isopropylmaleate + H2O  (cytosol)
   Genes: WP_034961374.1 and WP_034962569.1

12. L-threonine deaminase, EC 4.3.1.19
   L-Threonine → 2-Oxobutanoate + Ammonium  (cytosol)
   Genes: WP_034961058.1

13. 2-aceto-2-hydroxybutanoate synthase, EC 2.2.1.6
   2-Oxobutanoate + H+ + Pyruvate → (S)-2-Aceto-2-hydroxybutanoate + CO2  (cytosol)
   Genes: WP_034963727.1 and WP_034963729.1

14. Ketol-acid reductoisomerase (2-Acetolactate), EC 1.1.1.86
   (S)-2-Aceto-2-hydroxybutanoate + H+ + NADPH ⇌ (R)-2,3-Dihydroxy-3-methylpentanoate + NADP+  (cytosol)
   Genes: WP_059425201.1

15. Dihydroxy-acid dehydratase (2,3-dihydroxy-3-methylpentanoate), EC 4.2.1.9
   (R)-2,3-Dihydroxy-3-methylpentanoate → (S)-3-Methyl-2-oxopentanoate + H2O  (cytosol)
   Genes: WP_034961652.1

Genes: WP_034963727.1, WP_034963729.1, WP_034961652.1, WP_034962435.1, WP_064019735.1, WP_034961374.1, WP_034962569.1, WP_059430730.1, WP_059425201.1, WP_034961058.1